blankName (saracardoso/Metabolic_Models): Fatty acid oxidation (part 1 of 3)
Organism: Homo sapiens
455 reactions and 65 genes.

reaction | equation | compartment | EC | gene rule | PMID
Transport into the Mitochondria (Carnitine) | ocosatetraenoylcarnitine [cytosol] ⇌ ocosatetraenoylcarnitine [mitochondria] | several | - | SLC25A20 | -
Aldehyde Dehydrogenase (Pristanal, NAD) | H2O + NAD+ + 2(S)-pristanal → 2 H+ + NADH + pristanic acid | cytosol | - | ALDH3A2 | 11591435, 8528251
Fatty-Acid- Coenzyme A Ligase | ATP + CoA + pristanic acid → AMP + PPi + Pristanoyl Coenzyme A | cytosol | 6.2.1.3 | SLC27A2 | 11591435
Transport into the Mitochondria (Carnitine) | eicosanoylcarnitine [cytosol] ⇌ eicosanoylcarnitine [mitochondria] | several | - | SLC25A20 | -
C160 Transport into the Mitochondria | L-palmitoylcarnitine [cytosol] ⇌ L-palmitoylcarnitine [mitochondria] | several | - | SLC25A20 | 14598172
C161 Transport into the Mitochondria | palmitoleoyl-carnitine [cytosol] ⇌ palmitoleoyl-carnitine [mitochondria] | several | 2.3.1.21 | SLC25A20 | -
C180 Transport into the Mitochondria | stearoylcarnitine [cytosol] ⇌ stearoylcarnitine [mitochondria] | several | - | SLC25A20 | 14598172
Arachidonic Acid Transport into the Mitochondria | arachidonyl-carnitine [cytosol] ⇌ arachidonyl-carnitine [mitochondria] | several | - | SLC25A20 | 14598172
C226 Transport into the Mitochondria | docosahexaenoylcarnitine [cytosol] ⇌ docosahexaenoylcarnitine [mitochondria] | several | - | - | 14598172
Transport into the Mitochondria (Carnitine) | (7Z,10Z,13Z,16Z,19Z)-docosapentaenoylcarnitine [cytosol] ⇌ (7Z,10Z,13Z,16Z,19Z)-docosapentaenoylcarnitine [mitochondria] | several | - | SLC25A20 | -
Transport into the Mitochondria (Carnitine) | (4Z,7Z,10Z,13Z,16Z)-docosapentaenoylcarnitine [cytosol] ⇌ (4Z,7Z,10Z,13Z,16Z)-docosapentaenoylcarnitine [mitochondria] | several | 3.5.4.12 | SLC25A20 | -
Transport into the Mitochondria (Carnitine) | eicosatrienoylcarnitine [cytosol] ⇌ eicosatrienoylcarnitine [mitochondria] | several | - | SLC25A20 | -
Transport of 2, 6 Dimethylheptanoyl Carnitine, Mitochondrial | 2,6-dimethylheptanoyl-carnitine [cytosol] → 2,6-dimethylheptanoyl-carnitine [mitochondria] | several | 2.5.1.1 | - | - Closed in the default model.
4, 8 Dimethylnonanoyl Carnitine Transport, Mitochondrial | 4,8-dimethylnonanoylcarnitine [cytosol] → 4,8-dimethylnonanoylcarnitine [mitochondria] | several | 2.3.1.21 | - | 9299016, 9819701 Closed in the default model.
Transport of 8Z,11Z,14Z,17Z-Eicosatetraenoylcarnitine, Mitochondrial | (8Z,11Z,14Z,17Z)-eicosatetraenoylcarnitine [cytosol] ⇌ (8Z,11Z,14Z,17Z)-eicosatetraenoylcarnitine [mitochondria] | several | - | SLC25A20 | -
Fatty-Acid- Coenzyme A Ligase | ATP + CoA + elaidate ⇌ (2E)-octadecenoyl-CoA + AMP + PPi | cytosol | 6.2.1.3 | ACSL1 | 15292367
Carnitine O-Palmitoyltransferase | (2E)-octadecenoyl-CoA + L-carnitine → (9E)-octadecenoylcarnitine + CoA | cytosol | 2.3.1.21 | CPT1A or CPT1C or CPT1B | - Closed in the default model.
Transport of (9E)-Octadecenoylcarnitine, Mitochondrial | (9E)-octadecenoylcarnitine [cytosol] ⇌ (9E)-octadecenoylcarnitine [mitochondria] | several | 2.3.1.21 | SLC25A20 | -
Carnitine Transferase | (9E)-octadecenoylcarnitine + CoA → (2E)-octadecenoyl-CoA + L-carnitine | mitochondria | 2.6.1.1 | CPT2 | - Closed in the default model.
Beta Oxidation Fatty Acid | (2E)-octadecenoyl-CoA + 5 CoA + 4 FAD + 5 H2O + 5 NAD+ → 5 acetyl-CoA + 4 FADH2 + 5 H+ + 5 NADH + octanoyl-CoA | mitochondria | 4.2.1.74 | ACADM or ACADS | -
Acetyl Coenzyme A C-Acyltransferase | CoA + 3-Oxo-Cis-8-Tetradecenoyl Coenzyme A ⇌ acetyl-CoA + Cis-6-Dodecenoyl Coenzyme A | mitochondria | 2.3.1.16 | HADHA or HADHB or ACAA2 | 10407780, 7775433
Acyl Coenzyme A Oxidase | O2 + Cis-6-Dodecenoyl Coenzyme A → H2O2 + trans,cis-lauro-2,6-dienoyl-CoA | mitochondria | 1.3.3.6 | ACOX1 | 11356164, 7775433
Beta Oxidation of Med/Long Chain Fatty Acid | 3 CoA + 3 FAD + 3 H2O + 3 NAD+ + octanoyl-CoA → 4 acetyl-CoA + 3 FADH2 + 3 H+ + 3 NADH | mitochondria | 1.3.99.3 | ACADM or ACADS | 2565344, 3035565
Trans-Oct-2-Enoyl Coenzyme A Reductase | NADP+ + octanoyl-CoA → (2E)-octenoyl-CoA + H+ + NADPH | mitochondria | 1.3.1.38 | PECR or MECR | 12654921 Closed in the default model.
Acyl-CoA Oxidase | octanoyl-CoA + ubiquinone → (2E)-octenoyl-CoA + ubiquinol | mitochondria | 1.3.3.6 | ACOX3 or ACOX1 | 17603022, 1774065, 3597357, 6240978, 7876265
Fatty Acid Beta Oxidation (C8->C6), Mitochondrial | CoA + FAD + H2O + NAD+ + octanoyl-CoA → acetyl-CoA + FADH2 + H+ + hexanoyl-CoA + NADH | mitochondria | - | ACADM and ECHS1 and HADH and ACAA2 | 20195903, 20490924, 17143551 Closed in the default model.
Acyl-CoA Oxidase | hexanoyl-CoA + ubiquinone → (2E)-hexenoyl-CoA + ubiquinol | mitochondria | 1.3.3.6 | ACOX3 or ACOX1 | 17603022, 1774065, 3597357, 6240978, 7876265
Trans-Hex-2-Enoyl Coenzyme A Reductase | (2E)-hexenoyl-CoA + H+ + NADPH → hexanoyl-CoA + NADP+ | mitochondria | 1.3.1.38 | PECR or MECR | 12654921 Closed in the default model.
Fatty Acid Beta Oxidation (C6->C4), Mitochondrial | CoA + FAD + H2O + hexanoyl-CoA + NAD+ → acetyl-CoA + butyryl-CoA + FADH2 + H+ + NADH | mitochondria | - | ACADM and ECHS1 and HADH and ACAA2 | 20195903, 20490924, 17143551 Closed in the default model.
Fatty Acid Beta Oxidation (C4->C2), Mitochondrial | butyryl-CoA + CoA + FAD + H2O + NAD+ → 2 acetyl-CoA + FADH2 + H+ + NADH | mitochondria | - | ACADS and ECHS1 and HADH and ACAA2 | 20195903, 20490924, 17143551 Closed in the default model.
Acyl-Coenzyme A Hydrolase, Mitochondrial | H2O + hexanoyl-CoA → CoA + H+ + Hexanoate (N-C6:0) | mitochondria | - | - | - Closed in the default model.
Fatty Acid Beta Oxidation (C6:1->C4:0), Mitochondrial | (2E)-hexenoyl-CoA + CoA + H2O + NAD+ → acetyl-CoA + butyryl-CoA + H+ + NADH | mitochondria | - | ECHS1 and HADH and ACAA2 | 20195903, 20490924, 17143551
C161 Transport into the Mitochondria | CoA + hexadecenoylcarnitine(9) ⇌ (2E)-hexadecenoyl-CoA + L-carnitine | mitochondria | 2.3.1.21 | CPT2 | -
Beta Oxidation Fatty Acid | (2E)-hexadecenoyl-CoA + 4 CoA + 3 FAD + 4 H2O + 4 NAD+ → 4 acetyl-CoA + 3 FADH2 + 4 H+ + 4 NADH + octanoyl-CoA | mitochondria | 4.2.1.74 | ACADM or ACADS | -
Transport of Octadecenoyl Coenzyme A into Mitochondrial Matrix | CoA + octadecenoylcarnitine(5) ⇌ L-carnitine + oleoyl-CoA | mitochondria | 2.3.1.21 | CPT2 | 1528846, 1988962
Carnitine Transferase | CoA + Alpha-Linolenyl Carnitine ⇌ L-carnitine + linolenoyl-CoA | mitochondria | - | CPT2 | -
Carnitine Transferase | CoA + (9Z,12Z,15Z,18Z,21Z)-tetracosapentaenoylcarnitine ⇌ L-carnitine + (9Z,12Z,15Z,18Z,21Z)-tetracosapentaenoyl-CoA | mitochondria | - | CPT2 | -
Carnitine Transferase | CoA + (6Z,9Z,12Z,15Z,18Z)-tetracosapentaenoylcarnitine ⇌ L-carnitine + (6Z,9Z,12Z,15Z,18Z)-tetracosapentaenoyl-CoA | mitochondria | - | CPT2 | -
Carnitine Transferase | CoA + (9Z,12Z,15Z,18Z)-tetracosatetraenoylcarnitine ⇌ L-carnitine + (9Z,12Z,15Z,18Z)-tetracosatetraenoyl-CoA | mitochondria | 3.6.1.15 | CPT2 | -
Active Transport | L-carnitine [mitochondria] + propanoyl-CoA [cytosol] ⇌ L-carnitine [cytosol] + propanoyl-CoA [mitochondria] | several | - | - | 12133002, 4475632, 5810070
Carnitine O-Palmitoyltransferase | L-carnitine + (2E)-hexadecenoyl-CoA → CoA + hexadecenoylcarnitine(9) | cytosol | 2.3.1.21 | CPT1A or CPT1C or CPT1B | - Closed in the default model.
C161 Transport into the Mitochondria | hexadecenoylcarnitine(9) [cytosol] ⇌ hexadecenoylcarnitine(9) [mitochondria] | several | 2.3.1.21 | SLC25A20 | -
Transport of Octadecenoyl Coenzyme A into Mitochondrial Matrix | L-carnitine + oleoyl-CoA → CoA + octadecenoylcarnitine(5) | cytosol | 2.3.1.21 | CPT1A or CPT1C or CPT1B | 1988962 Closed in the default model.
C181 Transport into the Mitochondria | octadecenoylcarnitine(5) [cytosol] ⇌ octadecenoylcarnitine(5) [mitochondria] | several | 2.3.1.21 | SLC25A20 | 14598172
Carnitine Octadecenoyl Transferase | CoA + octadecenoylcarnitine(5) → L-carnitine + oleoyl-CoA | cytosol | - | - | 21749716 Closed in the default model.
Carnitine O-Palmitoyltransferase | L-carnitine + linolenoyl-CoA ⇌ CoA + Alpha-Linolenyl Carnitine | cytosol | 2.3.1.21 | CPT1A or CPT1C or CPT1B | -
Transport into the Mitochondria (Carnitine) | Alpha-Linolenyl Carnitine [cytosol] ⇌ Alpha-Linolenyl Carnitine [mitochondria] | several | - | SLC25A20 | -
Production of Decanoylcarnitine | decanoyl-CoA + L-carnitine ⇌ CoA + Decanoyl Carnitine | cytosol | - | CPT1A or CPT1C or CPT1B | 18767270, 18075239
Transport of Decanoyl Carnitine into Extra Cellular Space | Decanoyl Carnitine [cytosol] → Decanoyl Carnitine [extracellular] | several | - | - | 19720082 Closed in the default model.
Production of Sebacoylcarnitine | L-carnitine + Sebacoyl Coenzyme A → CoA + Sebacoyl Carnitine | cytosol | - | CPT1A or CPT1C or CPT1B | 20173117 Closed in the default model.
Transport of Sebacoyl Carnitine into Cytosol | Sebacoyl Carnitine [peroxisome] ⇌ Sebacoyl Carnitine [cytosol] | several | - | SLC25A20 | 18264800
Transport of Sebacoyl Carnitine into Extra Cellular Space | Sebacoyl Carnitine [cytosol] → Sebacoyl Carnitine [extracellular] | several | - | - | 6959231, 3119938 Closed in the default model.
Production of 3-Ohdecanoylcarnitinec | L-carnitine + (S)-hydroxydecanoyl-CoA ⇌ CoA + 3-Hydroxydecanoylcarnitine | cytosol | - | CPT1A or CPT1C or CPT1B | 10657396, 15794660
Transport of 3-Hydroxydecanoyl Carnitine into Extra Cellular Space | 3-Hydroxydecanoylcarnitine [cytosol] → 3-Hydroxydecanoylcarnitine [extracellular] | several | - | - | 19720082 Closed in the default model.
Production of Dodecanoylcarnitine | lauroyl-CoA + L-carnitine → CoA + Lauroyl Carnitine | cytosol | - | CPT1A or CPT1C or CPT1B | 12828998, 9498103, 3955080 Closed in the default model.
Transport of Lauroyl Carnitine into Extra Cellular Space | Lauroyl Carnitine [cytosol] → Lauroyl Carnitine [extracellular] | several | - | - | 21463612, 12828998, 9498103, 20026021 Closed in the default model.
Production of 3-Ohdodecanoylcarnitinec | L-carnitine + (S)-3-hydroxydodecanoyl-CoA ⇌ CoA + 3-Hydroxydodecanoylcarnitine | cytosol | - | CPT1A or CPT1C or CPT1B | 10657396, 15794660
Transport of 3-Hydroxydodecanoyl Carnitine into Extra Cellular Space | 3-Hydroxydodecanoylcarnitine [cytosol] → 3-Hydroxydodecanoylcarnitine [extracellular] | several | - | - | 15535801 Closed in the default model.
Production of Myristoylcarnitine | L-carnitine + myristoyl-CoA → CoA + tetradecanoylcarnitine | cytosol | - | CPT1A or CPT1C or CPT1B | 19137688, 15653102, 12403251 Closed in the default model.
Production of 3-Hydroxytetradecenoyl Carnitine | L-carnitine + 3-Hydroxy Tetradecenoyl-7 Coenzyme A ⇌ CoA + 3-Hydroxy Tetradecenoyl-7-Carnitine | cytosol | - | CPT1A or CPT1C or CPT1B | 21281499
Excretion of 3-Hydroxy Tetradecenoyl-7-Carnitine | 3-Hydroxy Tetradecenoyl-7-Carnitine [cytosol] → 3-Hydroxy Tetradecenoyl-7-Carnitine [extracellular] | several | - | - | 21281499 Closed in the default model.
Production of Tetradecadienoylcarnitine | L-carnitine + Tetradecadienoyl Coenzyme A → CoA + Tetradecadienoyl Carnitine | cytosol | - | CPT1A or CPT1C or CPT1B | 11433098 Closed in the default model.
Transport of Tetradecadienoyl Carnitine into Extra Cellular Space | Tetradecadienoyl Carnitine [cytosol] → Tetradecadienoyl Carnitine [extracellular] | several | - | - | 19720082 Closed in the default model.
Production of 3-Hydroxytetradeca Dienoyl Carnitine | L-carnitine + 3-Hydroxy Trans5,8Tetradecadienoyl Coenzyme A ⇌ CoA + 3-Hydroxy Trans5,8Tetradecadienoyl Carnitine | cytosol | - | CPT1A or CPT1C or CPT1B | 21281499
Excretion of 3-Hydroxy Trans5,8Tetradecadienoyl Carnitine | 3-Hydroxy Trans5,8Tetradecadienoyl Carnitine [cytosol] → 3-Hydroxy Trans5,8Tetradecadienoyl Carnitine [extracellular] | several | - | - | 21281499 Closed in the default model.
Production of 3-Hydroxytetradecanoylcarnitine | L-carnitine + (S)-3-hydroxytetradecanoyl-CoA ⇌ CoA + 3-Hydroxy-Tetradecanoyl Carnitine | cytosol | - | CPT1A or CPT1C or CPT1B | 15896654
Transport of 3-Hydroxy-Tetradecanoyl Carnitine into Extra Cellular Space | 3-Hydroxy-Tetradecanoyl Carnitine [cytosol] → 3-Hydroxy-Tetradecanoyl Carnitine [extracellular] | several | - | - | 20583174 Closed in the default model.
Production of 3-Hydroxyhexadecenoylcarnitine | L-carnitine + 3-Hydroxyhexadecenoyl Coenzyme A ⇌ CoA + 3-Hydroxyhexadecenoylcarnitine | cytosol | - | CPT1A or CPT1C or CPT1B | 15794660
Transport of 3-Hydroxyhexadecenoyl Carnitine into Extra Cellular Space | 3-Hydroxyhexadecenoylcarnitine [cytosol] → 3-Hydroxyhexadecenoylcarnitine [extracellular] | several | - | - | 19720082 Closed in the default model.
Production of 3-Hydroxy Hexadecadienoyl Carnitine | L-carnitine + 3-Hydroxy Trans7,10-Hexadecadienoyl Coenzyme A ⇌ CoA + 3-Hydroxy Trans7,10-Hexadecadienoyl Carnitine | cytosol | - | CPT1A or CPT1C or CPT1B | 21281499
Excretion of 3-Hydroxy Trans7,10-Hexadecadienoyl Carnitine | 3-Hydroxy Trans7,10-Hexadecadienoyl Carnitine [cytosol] → 3-Hydroxy Trans7,10-Hexadecadienoyl Carnitine [extracellular] | several | - | - | 21281499 Closed in the default model.
Production of Hexadecanedioylcarnitine | L-carnitine + Hexadecanedioyl Coenzyme A ⇌ CoA + Hexadecanedioic Acid Mono-L-Carnitine Ester | cytosol | - | CPT1A or CPT1C or CPT1B | 20173117
Transport of Hexadecanedioic Acid Mono-L-Carnitine Ester into Extra Cellular Space | Hexadecanedioic Acid Mono-L-Carnitine Ester [cytosol] → Hexadecanedioic Acid Mono-L-Carnitine Ester [extracellular] | several | - | - | 2064600 Closed in the default model.
Production of 3-Hydroxyhexadecanoylcarnitinec | L-carnitine + 3-Hydroxyhexadecanoyl Coenzyme A ⇌ CoA + 3-Hydroxyhexadecanoylcarnitine | cytosol | - | CPT1A or CPT1C or CPT1B | 15794660
Transport of 3-Hydroxyhexadecanoyl Carnitine into Extra Cellular Space | 3-Hydroxyhexadecanoylcarnitine [cytosol] → 3-Hydroxyhexadecanoylcarnitine [extracellular] | several | - | - | 19720082 Closed in the default model.
Production of 3-Hydroxyoctadecadienoylcarnitine | L-carnitine + 3-Hydroxyoctadecadienoyl Coenzyme A ⇌ CoA + 3-Hydroxyoctadecadienoylcarnitine | cytosol | - | CPT1A or CPT1C or CPT1B | 15794660
Transport of 3-Hydroxyoctadecadienoyl Carnitine into Extra Cellular Space | 3-Hydroxyoctadecadienoylcarnitine [cytosol] → 3-Hydroxyoctadecadienoylcarnitine [extracellular] | several | - | - | - Closed in the default model.
Production of 3-Hydroxyoctadecanoylcarnitine | L-carnitine + (S)-3-Hydroxyoctadecanoyl Coenzyme A ⇌ CoA + 3-Hydroxyoctadecanoyl Carnitine | cytosol | - | CPT1A or CPT1C or CPT1B | 7977144
Transport of 3-Hydroxyoctadecanoyl Carnitine into Extra Cellular Space | 3-Hydroxyoctadecanoyl Carnitine [cytosol] → 3-Hydroxyoctadecanoyl Carnitine [extracellular] | several | - | - | 19720082 Closed in the default model.
Production of 3-Hydroxybytyryl Carnitinec | L-carnitine + (R)-3-hydroxybutanoyl-CoA ⇌ CoA + 3-Hydroxy Butyryl Carnitine | cytosol | - | CPT1A or CPT1C or CPT1B | 17442642
Transport of 3-Hydroxy Butyryl Carnitine into Extra Cellular Space | 3-Hydroxy Butyryl Carnitine [cytosol] → 3-Hydroxy Butyryl Carnitine [extracellular] | several | - | - | 20157782, 17347912, 11489939
Production of Isovalerylcarnitine | L-carnitine + isovaleryl-CoA ⇌ CoA + Isovaleryl Carnitine | cytosol | - | CPT1A or CPT1C or CPT1B | 20807522, 20591710
Transport of Isovaleryl Carnitine into the Extra Cellular Space | Isovaleryl Carnitine [cytosol] → Isovaleryl Carnitine [extracellular] | several | - | - | 19720082 Closed in the default model.
Production of Tiglylcarnitine | L-carnitine + tiglyl-CoA ⇌ CoA + Tiglyl Carnitine | cytosol | - | CPT1A or CPT1C or CPT1B | 8930414, 14518824
Transport of Tiglyl Carnitine into the Extra Cellular Fluid | Tiglyl Carnitine [cytosol] → Tiglyl Carnitine [extracellular] | several | - | - | 20157782 Closed in the default model.
Production of Hexanoylcarnitine | hexanoyl-CoA + L-carnitine → CoA + Hexanoyl Carnitine | cytosol | - | CPT1A or CPT1C or CPT1B | 8214594, 8496747, 8491807 Closed in the default model.
Transport of Hexanoyl Carnitine into the Extra Cellular Fluid | Hexanoyl Carnitine [cytosol] → Hexanoyl Carnitine [extracellular] | several | - | - | 19720082 Closed in the default model.
Production of Adipoylcarnitine | L-carnitine + Adipoyl Coenzyme A → CoA + Adipoyl Carnitine | cytosol | - | CPT1A or CPT1C or CPT1B | - Closed in the default model.
Transport of Adipoyl Carnitine into Cytosol | Adipoyl Carnitine [peroxisome] ⇌ Adipoyl Carnitine [cytosol] | several | - | SLC25A20 | 18264800
Transport of Adipoyl Carnitine into the Extra Cellular Fluid | Adipoyl Carnitine [cytosol] → Adipoyl Carnitine [extracellular] | several | - | - | 19720082 Closed in the default model.
Production of Suberylcarnitine | L-carnitine + Suberyl Coenzyme A → CoA + Suberyl Carnitine | cytosol | - | CPT1A or CPT1C or CPT1B | - Closed in the default model.
Transport of Suberyl Carnitine into the Extra Cellular Space | Suberyl Carnitine [cytosol] → Suberyl Carnitine [extracellular] | several | - | - | 6959231 Closed in the default model.
Transport of Suberyl Carnitine into Cytosol | Suberyl Carnitine [peroxisome] ⇌ Suberyl Carnitine [cytosol] | several | - | SLC25A20 | 18264800
Formation of Dodecanedioyl Carnitine | L-carnitine + Dodecanedioyl Coenzyme A → CoA + Dodecanedioyl Carnitine | cytosol | - | CPT1A or CPT1C or CPT1B | 16146704 Closed in the default model.
Excretion of Dodecanedioyl Carnitine | Dodecanedioyl Carnitine [cytosol] → Dodecanedioyl Carnitine [extracellular] | several | - | - | 16146704 Closed in the default model.
Transport of Dodecanedioyl Carnitine into Cytosol | Dodecanedioyl Carnitine [peroxisome] ⇌ Dodecanedioyl Carnitine [cytosol] | several | - | SLC25A20 | 18264800
Malonylcoa->Malonylcarnitine | L-carnitine + malonyl-CoA → CoA + Malonyl Carnitine | cytosol | - | CPT1A or CPT1C or CPT1B | 12651823, 18192268 Closed in the default model.
Transport of Malonyl Carnitine into Extra Cellular Space | Malonyl Carnitine [cytosol] → Malonyl Carnitine [extracellular] | several | - | - | 19720082 Closed in the default model.
Succ->C4Dcc | L-carnitine + succinyl-CoA → CoA + Succinyl Carnitine | cytosol | - | CPT1A or CPT1C or CPT1B | 15060085 Closed in the default model.
Transport of Succinyl Carnitine into Cytosol | Succinyl Carnitine [peroxisome] ⇌ Succinyl Carnitine [cytosol] | several | - | SLC25A20 | 18264800
Transport of Succinyl Carnitine into the Extra Cellular Space | Succinyl Carnitine [cytosol] → Succinyl Carnitine [extracellular] | several | - | - | 9266369 Closed in the default model.
Production of Glutaryl Carnitine | H+ + L-carnitine + glutaryl-CoA ⇌ CoA + Glutaryl Carnitine | cytosol | - | CPT1A or CPT1C or CPT1B | 16602100
Transport of Glutaryl Carnitine into the Extra Cellular Fluid | Glutaryl Carnitine [cytosol] → Glutaryl Carnitine [extracellular] | several | - | - | 19720082 Closed in the default model.
(3-Hydroxyisovalerylcoa->3-Hydroxyisovalerylcarnitine) | L-carnitine + 3-Hydroxyisovaleryl Coenzyme A ⇌ CoA + 3-Hydroxy-Isovaleryl Carnitine | cytosol | - | CPT1A or CPT1C or CPT1B | 8582058
Transport of 3-Hydroxy-Isovaleryl Carnitine into Extra Cellular Space | 3-Hydroxy-Isovaleryl Carnitine [cytosol] → 3-Hydroxy-Isovaleryl Carnitine [extracellular] | several | - | - | 19720082 Closed in the default model.
Transport of 11-Octadecenoyl Carnitine into the Mitochondrial Matrix | L-carnitine + 11-Octadecenoyl Coenzyme A ⇌ CoA + 11-Octadecenoyl Carnitine | cytosol | - | CPT1A or CPT1C or CPT1B | -
Transport of 11-Octadecenoyl Carnitine into the Mitochondrial Matrix | 11-Octadecenoyl Carnitine [cytosol] ⇌ 11-Octadecenoyl Carnitine [mitochondria] | several | - | SLC25A20 | -
Transport of 11-Octadecenoyl Carnitine into the Mitochondrial Matrix | CoA + 11-Octadecenoyl Carnitine ⇌ L-carnitine + 11-Octadecenoyl Coenzyme A | mitochondria | - | CPT2 | -
Beta Oxidation Fatty Acid | 5 CoA + 4 FAD + 5 H2O + 5 NAD+ + 11-Octadecenoyl Coenzyme A → 5 acetyl-CoA + 4 FADH2 + 5 H+ + 5 NADH + octanoyl-CoA | mitochondria | 4.2.1.74 | ACADM or ACADS | -
Fatty Acid Beta Oxidation (C18:1->C16:1), Mitochondrial | CoA + FAD + H2O + NAD+ + 11-Octadecenoyl Coenzyme A → acetyl-CoA + FADH2 + H+ + NADH + palmitoleoyl-CoA | mitochondria | - | ACADVL and HADHA and HADHB | 20195903, 20490924, 17143551
Beta Oxidation Fatty Acid | 4 CoA + 3 FAD + 4 H2O + 4 NAD+ + palmitoleoyl-CoA → 4 acetyl-CoA + 3 FADH2 + 4 H+ + 4 NADH + octanoyl-CoA | mitochondria | 4.2.1.74 | ACADM or ACADS | -
Fatty Acid Beta Oxidation (C16:1->C14:1), Mitochondrial | CoA + FAD + H2O + NAD+ + palmitoleoyl-CoA → acetyl-CoA + FADH2 + H+ + NADH + 7-Tetradecenoyl Coenzyme A | mitochondria | - | ACADVL and HADHA and HADHB | 20195903, 20490924, 17143551
Fatty Acid Beta Oxidation (C14:1->C12:1), Mitochondrial | CoA + FAD + H2O + NAD+ + 7-Tetradecenoyl Coenzyme A → acetyl-CoA + FADH2 + H+ + NADH + 5-Dodecenoyl Coenzyme A | mitochondria | - | ACADVL and HADHA and HADHB | 20195903, 20490924, 17143551
Fatty Acid Beta Oxidation (C12:1->C10:1), Mitochondrial | CoA + FAD + H2O + NAD+ + 5-Dodecenoyl Coenzyme A → acetyl-CoA + FADH2 + H+ + NADH + trans-3-decenoyl-CoA | mitochondria | - | ACADM and ECHS1 and HADH and ACAA2 | 20195903, 20490924, 17143551
Fatty Acid Beta Oxidation (C14:1->C14:1Oh), Mitochondrial | FAD + H2O + 7-Tetradecenoyl Coenzyme A → FADH2 + 3-Hydroxy Tetradecenoyl-7 Coenzyme A | mitochondria | - | ACADVL and HADHA | 21281499
Transport of 3-Hydroxytetradecenoyl Coenzyme A from Mitochondria into Cytosol | 3-Hydroxy Tetradecenoyl-7 Coenzyme A [mitochondria] ⇌ 3-Hydroxy Tetradecenoyl-7 Coenzyme A [cytosol] | several | - | DBI | 20511713, 11859412, 16908521, 8001684
Production of 3-Hydroxyhexadecenoylcoa | FAD + H2O + palmitoleoyl-CoA → FADH2 + 3-Hydroxyhexadecenoyl Coenzyme A | mitochondria | - | ACADVL and HADHA | 9510849, 10657369
Transport of 3-Hydroxyhexadecenoylcoa from Mitochondria into the Cytosol | 3-Hydroxyhexadecenoyl Coenzyme A [mitochondria] ⇌ 3-Hydroxyhexadecenoyl Coenzyme A [cytosol] | several | - | DBI | 20511713, 11859412, 16908521, 8001684
Beta Oxidation of Fatty Acid | 5 CoA + 2 FAD + 5 H2O + linolenoyl-CoA + 5 NAD+ → 5 acetyl-CoA + 2 FADH2 + 5 H+ + 5 NADH + octanoyl-CoA | mitochondria | 4.2.1.74 | ACADM or ACADS | -
Fatty Acid Beta Oxidation (C18:3->C16:3), Mitochondrial | CoA + FAD + H2O + linolenoyl-CoA + NAD+ → acetyl-CoA + FADH2 + H+ + NADH + 7,10,13-Hexadecatrienoyl Coenzyme A | mitochondria | - | ACADVL and HADHA and HADHB | 20195903, 20490924, 17143551
Fatty Acid Beta Oxidation (C16:3->C14:3), Mitochondrial | CoA + FAD + H2O + NAD+ + 7,10,13-Hexadecatrienoyl Coenzyme A → acetyl-CoA + FADH2 + H+ + NADH + 5,8,11-Tetradecatrienoyl Coenzyme A | mitochondria | - | ACADVL and HADHA and HADHB | 20195903, 20490924, 17143551
Fatty Acid Beta Oxidation (C14:3->C12:3), Mitochondrial | CoA + FAD + H2O + NAD+ + 5,8,11-Tetradecatrienoyl Coenzyme A → acetyl-CoA + FADH2 + H+ + NADH + 3,6,9-Dodecatrienoyl Coenzyme A | mitochondria | - | ACADVL and HADHA and HADHB | 20195903, 20490924, 17143551
Isomerization (C12:3), Mitochondrial | 3,6,9-Dodecatrienoyl Coenzyme A → 2,6,9-Dodecatrienoyl Coenzyme A | mitochondria | - | ECI1 | 15351645
Fatty Acid Beta Oxidation (C12:3->C10:2), Mitochondrial | CoA + H2O + NAD+ + 2,6,9-Dodecatrienoyl Coenzyme A → acetyl-CoA + H+ + NADH + 4,7-Decadienoyl Coenzyme A | mitochondria | - | ECHS1 and HADH and ACAA2 | 20195903, 20490924, 17143551
Fatty Acid Beta Oxidation (C10:2->C10:3), Mitochondrial | FAD + 4,7-Decadienoyl Coenzyme A → FADH2 + 2,4,7-Decatrienoyl Coenzyme A | mitochondria | - | ACADM | 15337167
Fatty Acid Beta Oxidation (C10:3->C10:2), Mitochondrial | H+ + NADPH + 2,4,7-Decatrienoyl Coenzyme A → NADP+ + 3,7-Decadienoyl Coenzyme A | mitochondria | - | DECR1 | 7818482
Isomerization (C10:2), Mitochondrial | 3,7-Decadienoyl Coenzyme A → 2,7-Decadienoyl Coenzyme A | mitochondria | - | ECI1 | 15351645
Fatty Acid Beta Oxidation (C10:2->C8:1), Mitochondrial | CoA + H2O + NAD+ + 2,7-Decadienoyl Coenzyme A → acetyl-CoA + H+ + NADH + 5-Octenoyl Coenzyme A | mitochondria | - | ECHS1 and HADH and ACAA2 | 20195903, 20490924, 17143551
Fatty Acid Beta Oxidation (C8:1->C6:1), Mitochondrial | CoA + FAD + H2O + NAD+ + 5-Octenoyl Coenzyme A → acetyl-CoA + FADH2 + H+ + NADH + 3-Hexenoyl Coenzyme A | mitochondria | - | ACADM and ECHS1 and HADH and ACAA2 | 20195903, 20490924, 17143551
Isomerization (C6:1), Mitochondrial | 3-Hexenoyl Coenzyme A → (2E)-hexenoyl-CoA | mitochondria | - | ECI1 | 15351645
Hydrolysis of 7, 10, 13-Hexadecatrienoylcoa to 7, 10, 13-Hexadecatrienoic Acid | H2O + 7,10,13-Hexadecatrienoyl Coenzyme A → CoA + H+ + (Z,Z,Z)-7,10,13-Hexadecatrienoic Acid | mitochondria | 3.1.2.2 | ACOT7 or ACOT8 or ACOT13 or ACOT2 | 11755680 Closed in the default model.
Beta Oxidation Fatty Acid | 5 CoA + 4 FAD + 5 H2O + 5 NAD+ + oleoyl-CoA → 5 acetyl-CoA + 4 FADH2 + 5 H+ + 5 NADH + octanoyl-CoA | mitochondria | 4.2.1.74 | ACADM or ACADS | -
Fatty-Acid- Coenzyme A Ligase | ATP + CoA + Phytanate ⇌ AMP + phytanoyl-CoA + PPi | cytosol | 6.2.1.3 | SLC27A2 | -
Fatty-Acid- Coenzyme A Ligase (Butanoate), Mitochondrial | ATP + CoA + butyrate → AMP + butyryl-CoA + PPi | mitochondria | 6.2.1.2 | ACSM1 | 11470804, 3297476
Beta Oxidation of Long Chain Fatty Acid (Odd Chain) | 7 CoA + 7 FAD + 7 H2O + heptadecanoyl-CoA + 7 NAD+ → 7 acetyl-CoA + 7 FADH2 + 7 H+ + 7 NADH + propanoyl-CoA | mitochondria | 1.3.99.3 | ACADM | 2565344 Closed in the default model.
Beta Oxidation of Fatty Acid | 5 CoA + 3 FAD + 5 H2O + linoleoyl-CoA + 5 NAD+ → 5 acetyl-CoA + 3 FADH2 + 5 H+ + 5 NADH + octanoyl-CoA | mitochondria | 4.2.1.74 | ACADM or ACADS | -
Beta Oxidation of Fatty Acid | (6Z,9Z)-octadecadienoyl-CoA + 5 CoA + 3 FAD + 5 H2O + 5 NAD+ → 5 acetyl-CoA + 3 FADH2 + 5 H+ + 5 NADH + octanoyl-CoA | mitochondria | 4.2.1.74 | ACADM or ACADS | -
Beta Oxidation of Long Chain Fatty Acid | CoA + eicosanoyl-CoA + FAD + H2O + NAD+ → acetyl-CoA + FADH2 + H+ + NADH + stearoyl-CoA | mitochondria | 4.2.1.74 | ACADM or ACADS | -
Beta Oxidation of Long Chain Fatty Acid | CoA + FAD + H2O + NAD+ + stearoyl-CoA → acetyl-CoA + FADH2 + H+ + NADH + palmitoyl-CoA | mitochondria | 1.3.99.3 | ACADM or ACADS | 2565344, 3035565
Beta Oxidation of Long Chain Fatty Acid | 7 CoA + 7 FAD + 7 H2O + 7 NAD+ + palmitoyl-CoA → 8 acetyl-CoA + 7 FADH2 + 7 H+ + 7 NADH | mitochondria | 1.3.99.3 | ACADM or ACADS | 2565344, 3035565
Beta Oxidation of Long Chain Fatty Acid | 4 CoA + 4 FAD + 4 H2O + 4 NAD+ + palmitoyl-CoA → 4 acetyl-CoA + 4 FADH2 + 4 H+ + 4 NADH + octanoyl-CoA | mitochondria | 4.2.1.74 | ACADM or ACADS | -
Trans-Hexadec-2-Enoyl Coenzyme A Reductase | NADP+ + palmitoyl-CoA → (2E)-hexadecenoyl-CoA + H+ + NADPH | mitochondria | 1.3.1.38 | PECR or MECR | 12654921 Closed in the default model.
Palmitoyl Coenzyme A:Oxygen 2-Oxidoreductase | palmitoyl-CoA + ubiquinone → (2E)-hexadecenoyl-CoA + ubiquinol | mitochondria | 1.3.99.3 | ACADVL or ACOX3 or ACADL or ACADM or ACOX1 | 17603022, 1774065, 3597357, 6240978, 7876265
Fatty Acid Beta Oxidation (C16->C14), Mitochondrial | CoA + FAD + H2O + NAD+ + palmitoyl-CoA → acetyl-CoA + FADH2 + H+ + myristoyl-CoA + NADH | mitochondria | - | ACADVL and HADHA and HADHB | 20195903, 20490924, 17143551
Beta Oxidation of Long Chain Fatty Acid | 6 CoA + 6 FAD + 6 H2O + myristoyl-CoA + 6 NAD+ → 7 acetyl-CoA + 6 FADH2 + 6 H+ + 6 NADH | mitochondria | 1.3.99.3 | ACADM or ACADS | 2565344
Trans-Tetradec-2-Enoyl Coenzyme A Reductase | myristoyl-CoA + NADP+ ⇌ (2E)-tetradecenoyl-CoA + H+ + NADPH | mitochondria | 1.3.1.38 | PECR or MECR | 12654921
Acyl-CoA Oxidase | myristoyl-CoA + ubiquinone → (2E)-tetradecenoyl-CoA + ubiquinol | mitochondria | 1.3.3.6 | ACOX3 or ACOX1 | 17603022, 1774065, 3597357, 6240978, 7876265
Fatty Acid Beta Oxidation (C14->C12), Mitochondrial | CoA + FAD + H2O + myristoyl-CoA + NAD+ → acetyl-CoA + FADH2 + H+ + lauroyl-CoA + NADH | mitochondria | - | ACADVL and HADHA and HADHB | 20195903, 20490924, 17143551
Trans-Dodec-2-Enoyl Coenzyme A Reductase | lauroyl-CoA + NADP+ → (2E)-dodecenoyl-CoA + H+ + NADPH | mitochondria | 1.3.1.38 | PECR or MECR | 12654921 Closed in the default model.
Acyl-CoA Oxidase | lauroyl-CoA + ubiquinone → (2E)-dodecenoyl-CoA + ubiquinol | mitochondria | 1.3.3.6 | ACOX3 or ACOX1 | 17603022, 1774065, 3597357, 6240978, 7876265
Fatty Acid Beta Oxidation (C12->C10), Mitochondrial | CoA + FAD + H2O + lauroyl-CoA + NAD+ → acetyl-CoA + decanoyl-CoA + FADH2 + H+ + NADH | mitochondria | - | ACADM and ECHS1 and HADH and ACAA2 | 20195903, 20490924, 17143551
Trans-Dec-2-Enoyl Coenzyme A Reductase | decanoyl-CoA + NADP+ → (2E)-decenoyl-CoA + H+ + NADPH | mitochondria | 1.3.1.38 | PECR or MECR | 12654921 Closed in the default model.
Fatty Acid Beta Oxidation (C10:1->C8), Mitochondrial | (2E)-decenoyl-CoA + CoA + H2O + NAD+ → acetyl-CoA + H+ + NADH + octanoyl-CoA | mitochondria | - | ECHS1 and HADH and ACAA2 | 20195903, 20490924, 17143551 Closed in the default model.
Acyl-CoA Oxidase | decanoyl-CoA + ubiquinone → (2E)-decenoyl-CoA + ubiquinol | mitochondria | 1.3.3.6 | ACOX3 or ACOX1 | 17603022, 1774065, 3597357, 6240978, 7876265
Fatty Acid Beta Oxidation (C10->Ohc10), Mitochondrial | decanoyl-CoA + FAD + H2O → (S)-hydroxydecanoyl-CoA + FADH2 | mitochondria | - | ACADM and ECHS1 | 1730577, 1912723, 7318031 Closed in the default model.
Transport of (S)-3-Hydroxydecanoyl Coenzyme A from Mitochondria into the Cytosol | (S)-hydroxydecanoyl-CoA [mitochondria] ⇌ (S)-hydroxydecanoyl-CoA [cytosol] | several | - | DBI | 20511713, 11859412, 16908521, 8001684
Fatty Acid Beta Oxidation (C10->C8), Mitochondrial | CoA + decanoyl-CoA + FAD + H2O + NAD+ → acetyl-CoA + FADH2 + H+ + NADH + octanoyl-CoA | mitochondria | - | ACADM and ECHS1 and HADH and ACAA2 | 20195903, 20490924, 17143551
Fatty Acid Beta Oxidation (C12->Ohc12), Mitochondrial | FAD + H2O + lauroyl-CoA → (S)-3-hydroxydodecanoyl-CoA + FADH2 | mitochondria | - | ACADM and ECHS1 | 1730577 Closed in the default model.
Transport of (S)-3-Hydroxydodecanoyl Coenzyme A from Mitochondria into the Cytosol | (S)-3-hydroxydodecanoyl-CoA [mitochondria] ⇌ (S)-3-hydroxydodecanoyl-CoA [cytosol] | several | - | DBI | 20511713, 11859412, 16908521, 8001684